Pantothenate and CoA biosynthesis in Ectopseudomonas mendocina ymp
Subsystem of KBase model GCF_000016565.1, a genome-scale metabolic model of Ectopseudomonas mendocina ymp. It holds 12 reactions and 12 genes.
The model file names no subsystems; reactions are grouped by the subsystem or pathway that their identifiers have in BiGG, VMH, KEGG or MetaCyc, so a group may be only a fragment of its pathway.

1. ATP:pantothenate 4'-phosphotransferase (rxn12510_c0), EC 2.7.1.33
   ATP + PAN <=> ADP + H+ + 4-phosphopantothenate  (cytosol)
   Genes: PMEN_RS19755

2. (R)-4'-Phosphopantothenate:L-cysteine ligase (rxn09177_c0), EC 6.3.2.5
   CTP + L-Cysteine + 4-phosphopantothenate => PPi + CMP + 2 H+ + (R)-4'-Phosphopantothenoyl-L-cysteine  (cytosol)
   Genes: PMEN_RS22040

3. N-[(R)-4'-Phosphopantothenoyl]-L-cysteine carboxy-lyase (rxn02341_c0), EC 4.1.1.36
   H+ + (R)-4'-Phosphopantothenoyl-L-cysteine => CO2 + Phosphopantetheine  (cytosol)
   Genes: PMEN_RS22040

4. ATP:pantetheine-4'-phosphate adenylyltransferase (rxn02175_c0), EC 2.7.7.3
   ATP + Phosphopantetheine <=> PPi + Dephospho-CoA  (cytosol)
   Genes: PMEN_RS21105 and PMEN_RS21100

5. ATP:dephospho-CoA 3'-phosphotransferase (rxn00100_c0), EC 2.7.1.24
   ATP + Dephospho-CoA => ADP + CoA + H+  (cytosol)
   Genes: PMEN_RS03840

6. (R)-4'-Phosphopantothenate:L-cysteine ligase (rxn12512_c0), EC 6.3.2.5, 6.3.2.51
   ATP + L-Cysteine + 4-phosphopantothenate => PPi + AMP + 2 H+ + (R)-4'-Phosphopantothenoyl-L-cysteine  (cytosol)
   Genes: PMEN_RS22040

7. (R)-Pantoate:NADP+ 2-oxidoreductase (rxn01790_c0), EC 1.1.1.169
   NADP + Pantoate <=> NADPH + H+ + 2-Dehydropantoate  (cytosol)
   Genes: PMEN_RS05025 or (PMEN_RS12860 and PMEN_RS04665)

8. 5,10-Methylenetetrahydrofolate:3-methyl-2-oxobutanoate hydroxymethyltransferase (rxn00912_c0), EC 2.1.2.11
   H2O + 3-Methyl-2-oxobutanoate + 5-10-Methylenetetrahydrofolate <=> Tetrahydrofolate + 2-Dehydropantoate  (cytosol)
   Genes: PMEN_RS18060

9. 2,3-Dihydroxy-3-methylbutanoate:NADP+ oxidoreductase (isomerizing) (rxn02186_c0), EC 1.1.1.86
   NADPH + H+ + ALCTT <=> NADP + 2,3-Dihydroxy-isovalerate  (cytosol)
   Genes: PMEN_RS05025

10. 2,3-Dihydroxy-3-methylbutanoate hydro-lyase (rxn00898_c0), EC 4.2.1.9
   2,3-Dihydroxy-isovalerate => H2O + 3-Methyl-2-oxobutanoate  (cytosol)
   Genes: PMEN_RS21175

11. [Acyl-carrier-protein] 4'-pantetheine-phosphohydrolase (rxn06022_c0), EC 3.1.4.14
   H2O + ACP => 2 H+ + Phosphopantetheine + apo-ACP  (cytosol)
   Genes: PMEN_RS05620

12. CoA:apo-[acyl-carrier-protein] pantetheinephosphotransferase (rxn06023_c0), EC 2.7.8.-, 2.7.8.7
   CoA + apo-ACP <=> Adenosine 3-5-bisphosphate + ACP  (cytosol)
   Genes: PMEN_RS15880